One subsystem of Path2Models BMID000000141457, a genome-scale metabolic model of Denitrovibrio acetiphilus (strain DSM 12809 / N2460): 9 reactions and 10 genes.
The model assigns no subsystems; reactions are grouped by the KEGG pathway of their KEGG reaction, so a group may be only a fragment of its pathway. Arrows are two-way because the pipeline did not curate directions.

1. Acetyl-CoA:acetyl-CoA C-acetyltransferase, EC 2.3.1.16, 2.3.1.9
   CoA + acetoacetyl-CoA(4-) ⇌ 2 acetyl-CoA(4-)  (intracellular)
   Genes: Dacet_2513

2. N6-(L-1,3-Dicarboxypropyl)-L-lysine:NADP+ oxidoreductase (L-lysine-forming), EC 1.5.1.7, 1.5.1.8
   H2O + L-saccharopine + NADP(+) ⇌ H(+) + 2-oxoglutarate + NADPH + L-lysinium(1+)  (intracellular)
   Genes: Dacet_2596

3. N6-(L-1,3-Dicarboxypropyl)-L-lysine:NAD+ oxidoreductase (L-lysine-forming), EC 1.5.1.7
   H2O + L-saccharopine + NAD(+) ⇌ H(+) + NADH(2-) + 2-oxoglutarate + L-lysinium(1+)  (intracellular)
   Genes: Dacet_2596

4. L-Lysine 2,3-aminomutase, EC 5.4.3.2
   L-lysinium(1+) ⇌ (3S)-3,6-diammoniohexanoate  (intracellular)
   Genes: Dacet_0802 or Dacet_0867 or MetaCyc_GHC2_815_MONOMER or MetaCyc_GHC2_880_MONOMER

5. (3S)-3,6-Diaminohexanoate 5,6-aminomutase, EC 5.4.3.3
   (3S)-3,6-diammoniohexanoate ⇌ (3S,5S)-3,5-diammoniohexanoate  (intracellular)

6. L-erythro-3,5-diaminohexanoate:NAD+ oxidoreductase (deaminating), EC 1.4.1.11, 1.4.1.-
   H(+) + NADH(2-) + NH4(+) + (5S)-5-amino-3-oxohexanoic acid zwitterion ⇌ (3S,5S)-3,5-diammoniohexanoate + H2O + NAD(+)  (intracellular)

7. N6-(L-1,3-Dicarboxypropyl)-L-lysine:NAD+ oxidoreductase, EC 1.5.1.9
   H2O + L-saccharopine + NAD(+) ⇌ H(+) + NADH(2-) + allysine zwitterion + L-glutamate  (intracellular)
   Genes: MetaCyc_GHC2_2639_MONOMER

8. L-3-Aminobutyryl-CoA ammonia-lyase, EC 4.3.1.14
   NH4(+) + crotonoyl-CoA(4-) ⇌ L-3-aminobutanoyl-CoA(3-)  (intracellular)

9. (S)-3-Hydroxybutanoyl-CoA hydro-lyase, EC 4.2.1.-, 4.2.1.116, 4.2.1.17, 4.2.1.55
   H2O + crotonoyl-CoA(4-) ⇌ (S)-3-hydroxybutanoyl-CoA(4-)  (intracellular)
   Genes: MetaCyc_GHC2_2583_MONOMER or MetaCyc_GHC2_2981_MONOMER or MetaCyc_GHC2_2982_MONOMER

Genes: Dacet_2513, Dacet_2596, Dacet_0802, Dacet_0867, MetaCyc_GHC2_815_MONOMER, MetaCyc_GHC2_880_MONOMER, MetaCyc_GHC2_2639_MONOMER, MetaCyc_GHC2_2583_MONOMER, MetaCyc_GHC2_2981_MONOMER, MetaCyc_GHC2_2982_MONOMER

Subsystem: Lysine degradation